A KEGG organism pathway
Organism: Natrarchaeobaculum sulfurireducens AArc1 (Prokaryotes > Archaea > Methanobacteriota > Natrarchaeobaculum)
The steps and any description are KEGG's general ones. This genome's genes are matched to them by orthology.

Reactions:
- trans,trans-Farnesyl diphosphate => Presqualene diphosphate. 2 trans,trans-Farnesyl diphosphate <=> Diphosphate + Presqualene diphosphate (R00702, EC 2.5.1.21). Catalysed by farnesyl-diphosphate farnesyltransferase: AArc1_2556.
- Presqualene diphosphate => Squalene. Presqualene diphosphate + NADPH + H+ <=> Diphosphate + Squalene + NADP+ (R02872, EC 2.5.1.21). Catalysed by farnesyl-diphosphate farnesyltransferase: AArc1_2556.

This pathway is Steroid biosynthesis - Natrarchaeobaculum sulfurireducens AArc1.
KEGG pathway nan00100
Class: Metabolism > Lipid metabolism
